A KEGG organism pathway
Organism: Salmonella enterica subsp. enterica serovar Typhi Ty2 (Prokaryotes > Bacteria > Enterobacteria > Salmonella)
Projected from a reference pathway through KEGG orthologs, so not all of it need apply to this organism.

Interactions and regulation (reference wiring, genes placed by orthology)
  Key: -> activation, -| inhibition, => induced expression, =| repressed expression, --- binding, -+- dissociation, ..> indirect effect, -/- lost interaction, ... state change.
  Sulfate/Thiosulfate is linked to the complex of cysA + cysW + cysU + cysP (relation type not given)
  Orthophosphate is linked to the complex of pstB + pstA + pstC + pstS (relation type not given)
  L-Lysine/L-Arginine/L-Ornithine is linked to the complex of argT + hisQ + hisM + hisP (relation type not given)
  L-Glutamine is linked to the complex of glnQ + glnP + glnH (relation type not given)
  L-Histidine is linked to the complex of hisP + hisQ + hisM + hisJ (relation type not given)
  Lipopolysaccharide is linked to t2153 [wzt] (relation type not given)
  Capsular polysaccharide is linked to the complex of vexD + vexC + vexB (relation type not given)
  L-Arginine is linked to the complex of artP + artQ + artM + artI + artJ (relation type not given)
  L-Glutamate/L-Aspartate is linked to the complex of gltL + gltJ + gltK + ybeJ (relation type not given)
  Spermidine/Putrescine is linked to the complex of potA + potB + potC + potD (relation type not given)
  Thiamine is linked to the complex of yabJ + yabK + tbpA (relation type not given)
  Molybdate is linked to the complex of modF + modC + modB + modA/t3062 [modA] (relation type not given)
  L-Cystine is linked to the complex of t0925 [tcyC] + yecS + fliY (relation type not given)
  Lipoprotein is linked to the complex of t1702 [lolD] + t1701 [lolC_E_F]/t1703 [lolC_E_F] (relation type not given)
  Putrescine is linked to the complex of potI + potG + potF + potH (relation type not given)
  2-Aminoethylphosphonate is linked to the complex of phnV + phnT + phnS + phnU (relation type not given)
  Lipopolysaccharide is linked to the complex of t3236 [lptB] + t4514 [lptG] + t4513 [lptF] (relation type not given)
  Heme is linked to the complex of ccmA + ccmB + ccmC (relation type not given)
  Maltose/Maltodextrin is linked to the complex of malK + malG + malF + malE (relation type not given)
  Betaine/Choline/L-Proline is linked to the complex of proW + proX (relation type not given)
  Betaine/Choline/L-Proline is linked to the complex of yehX/t1412 [opuA] + yehY group (yehY, yehW, t1413 [opuBD], t1415 [opuBD]) + yehZ/t1414 [opuC] (relation type not given)
  Galactose oligosaccharide/Cyclomaltodextrin/Maltodextrin is linked to malK (relation type not given)
  L-Valine/L-Leucine/L-Isoleucine is linked to the complex of livF + livG + livM + livH + livK (relation type not given)
  Mannitol/D-Sorbitol is linked to malK (relation type not given)
  D-Methionine is linked to the complex of abc/sfbB + yaeE/sfbC + yaeC/sfbA (relation type not given)
  Oligopeptide is linked to the complex of oppF + oppD + oppB + mppA/oppA (relation type not given)
  Dipeptide/Heme/5-Aminolevulinate is linked to the complex of dppF + dppD + dppC + dppB + dppA (relation type not given)
  alpha,alpha-Trehalose/Maltose is linked to malK (relation type not given)
  Glutathione is linked to the complex of t2041 [gsiA] + yliD + yliC + yliB (relation type not given)
  Phospholipid is linked to the complex of t3230 [mlaF] + t3229 [mlaE] + t3227 [mlaC] + t3228 [mlaD] + t3226 [mlaB] (relation type not given)
  Vitamin B12 is linked to the complex of btuD + btuC + btuF (relation type not given)
  Coelichelin/Fe-enterobactin is linked to the complex of fepB + fepD + fepC + fepG (relation type not given)
  Fe(III)hydroxamate is linked to the complex of fhuD + fhuB + fhuC (relation type not given)
  Zinc cation is linked to the complex of znuC + yebI + yebL (relation type not given)
  Fe2+/Manganese is linked to the complex of sitB + sitD + sitC + sitA (relation type not given)
  Methyl beta-D-galactoside is linked to the complex of mglC + mglB (relation type not given)
  AI-2/D-Ribose/D-Xylose is linked to the complex of rbsA + rbsC + rbsB (relation type not given)
  Cobalt ion is linked to the complex of cbiQ + cbiO + cbiN (relation type not given)
  Nickel is linked to the complex of cbiQ + cbiO (relation type not given)
  AI-2 is linked to the complex of t3544 [lsrA] + ydeZ + t3543 [lsrC] + t3541 [lsrB] (relation type not given)
  Biotin is linked to the complex of t2992 [ecfT] + t2993 [ecfA1] + t2994 [ecfA2] (relation type not given)
  sn-Glycerol 3-phosphate is linked to the complex of ugpC + ugpE + ugpA + ugpB (relation type not given)

Genes
  cysP (t0414): thiosulphate-binding protein precursor [K02048]
  sbp (t3556): periplasmic sulphate binding protein [K23163]
  cysU (t0415): sulphate transport system permease protein CysT [K02046]
  cysW (t0416): sulphate transport system permease protein CysW [K02047]
  cysA (t0417): sulphate transport ATP-binding protein CysA [K02045; EC 7.3.2.3]
  modA (t2106): molybdate-binding periplasmic protein precursor [K02020]
  t3062: hypothetical protein [K02020]
  modB (t2105): molybdenum transport system permease protein ModB [K02018]
  modC (t2104): molybdenum transport ATP-binding protein ModC [K02017; EC 7.3.2.5]
  modF (t2109): putative molybdenum transport ATP-binding protein ModF [K05776]
  tbpA (t0112): thiamine-binding periplasmic protein precursor [K02064]
  yabK (t0111): putative ABC transporter integral membrane protein [K02063]
  yabJ (t0110): hypothetical ABC transporter [K02062; EC 7.6.2.15]
  potD (t1698): spermidine/putrescine-binding periplasmic protein precursor [K11069]
  potC (t1697): spermidine/putrescine transport system permease protein PotC [K11070]
  potB (t1695): spermidine/putrescine transport system permease protein PotB [K11071]
  potA (t1694): spermidine/putrescine transport ATP-binding protein PotA [K11072; EC 7.6.2.11]
  potF (t2019): putrescine-binding periplasmic protein precursor [K11073]
  potI (t2016): putrescine transport system permease protein PotI [K11074]
  potH (t2017): putrescine transport system permease protein PotH [K11075]
  potG (t2018): putrescine transport ATP-binding protein PotG [K11076; EC 7.6.2.16]
  phnS (t2434): probable periplasmic binding component of 2-aminoethylphosphonate transporter [K11081]
  phnV (t2437): probable membrane component of 2-aminoethylphosphonate transporter [K11082]
  phnU (t2436): probable membrane component of 2-aminoethylphosphonate transporter [K11083]
  phnT (t2435): probable ATP-binding component of 2-aminoethylphosphonate transporter [K11084]
  proX (t2708): glycine betaine-binding periplasmic protein precursor [K02002]
  proW (t2707): glycine betaine/L-proline transport system permease protein P [K02001]
  yehZ (t0690): putative periplasmic protein [K05845]
  t1414: putative ABC transporter periplasmic binding protein [K05845]
  yehY (t0692): putative permease transmembrane component [K05846]
  yehW (t0693): putative permease transmembrane component [K05846]
  t1413: putative ABC transporter membrane protein [K05846]
  t1415: putative ABC transporter membrane protein [K05846]
  yehX (t0691): ABC transporter ATP-binding protein [K05847; EC 7.6.2.9]
  t1412: putative ABC transporter ATP/GTP-binding protein [K05847; EC 7.6.2.9]
  malE (t4135): periplasmic maltose-binding protein [K10108]
  malF (t4134): maltose transport inner membrane protein [K10109]
  malG (t4133): maltose transport inner membrane protein [K10110]
  malK (t4136): maltose/maltodextrin transport ATP-binding protein [K10111; EC 7.5.2.-]
  t3227: possible exported protein [K07323]
  t3228: possible exported protein [K02067]
  t3229: putative membrane protein [K02066]
  t3226: possible anti-sigma factor antagonist [K07122]
  t3230: possible ABC-transport protein, ATP-binding component [K02065]
  rbsB (t3635): D-ribose-binding periplasmic protein [K10439]
  rbsC (t3636): high affinity ribose transport protein [K10440]
  rbsA (t3637): high affinity ribose transport protein [K10441; EC 7.5.2.7]
  rbsD (t3638): high affinity ribose transport protein RbsD [K06726; EC 5.4.99.62]
  mglB (t0665): D-galactose-binding periplasmic protein precursor [K10540]
  mglC (t0667): galactoside transport system permease protein MglC [K10541]
  ugpB (t3964): glycerol-3-phosphate-binding periplasmic protein [K05813]
  ugpA (t3965): glycerol-3-phosphate transport system permease protein [K05814]
  ugpE (t3966): sn-Glycerol-3-phosphate transport system permease protein [K05815]
  ugpC (t3967): sn-Glycerol-3-phosphate transport ATP-binding protein [K05816; EC 7.6.2.10]
  pstS (t3666): periplasmic phosphate-binding protein [K02040]
  pstC (t3667): phosphate transport system permease protein [K02037]
  pstA (t3668): phosphate transport system permease protein [K02038]
  pstB (t3669): phosphate transport ATP-binding protein [K02036; EC 7.3.2.1]
  argT (t0509): lysine-arginine-ornithine-binding periplasmic protein precursor [K10013]
  hisM (t0512): histidine transport system permease [K10015]
  hisQ (t0511): histidine transport system permease protein [K10016]
  hisP (t0513): histidine transport ATP-binding protein [K10017; EC 7.4.2.1]
  hisJ (t0510): histidine-binding periplasmic protein [K10014]
  glnH (t2058): glutamine-binding periplasmic protein precursor [K10036]
  glnP (t2059): glutamine transport system permease protein GlnP [K10037]
  glnQ (t2060): glutamine transport ATP-binding protein GlnQ [K10038; EC 7.4.2.1]
  artJ (t2009): arginine-binding periplasmic protein 2 precursor [K09996]
  artJ (t4403): probable arginine-binding periplasmic protein [K09996]
  artI (t2006): arginine-binding periplasmic protein 1 precursor [K09997]
  artM (t2008): arginine transport system permease protein ArtM [K09998]
  artQ (t2007): arginine transport system permease protein ArtQ [K09999]
  artP (t2005): arginine transport ATP-binding protein ArtP [K10000; EC 7.4.2.1]
  ybeJ (t2208): ABC transporter periplasmic binding protein [K10001]
  gltK (t2210): glutamate/aspartate transport system permease protein GltK [K10002]
  gltJ (t2209): glutamate/aspartate transport system permease protein GltJ [K10003]
  gltL (t2211): glutamate/aspartate transport ATP-binding protein GltL [K10004; EC 7.4.2.1]
  fliY (t0922): cystine-binding periplasmic protein precursor [K02424]
  yecS (t0924): putative ABC transporter membrane protein [K10009]
  t0925: putative ABC transport ATP-binding protein [K10010; EC 7.4.2.1]
  livK (t3958): leucine-specific binding protein [K01999]
  livH (t3959): high-affinity branched-chain amino acid transport system permease protein [K01997]
  livM (t3960): high-affinity branched-chain amino acid transport system permease protein [K01998]
  livG (t3961): high-affinity branched-chain amino acid transport ATP-binding protein [K01995]
  livF (t3962): high-affinity branched-chain amino acid transport ATP-binding protein [K01996]
  yaeC (t0248): putative lipoprotein precursor [K02073]
  sfbA (t2350): lipoprotein [K02073]
  yaeE (t0249): putative ABC transporter permease protein [K02072]
  sfbC (t2348): ABC transporter integral membrane protein [K02072]
  abc (t0250): putative ABC transporter ATP-binding protein [K02071]
  sfbB (t2349): ABC transporter ATP-binding protein [K02071]
  mppA (t1583): periplasmic murein peptide-binding protein MppA [K15580]
  oppA (t1658): periplasmic oligopeptide-binding protein precursor [K15580]
  oppB (t1657): oligopeptide transport system permease protein OppB [K15581]
  oppD (t1655): oligopeptide transport ATP-binding protein OppD [K15583]
  oppF (t1654): oligopeptide transport ATP-binding protein OppF [K10823]
  dppA (t3885): periplasmic dipeptide transport protein precursor [K12368]
  dppB (t3886): dipeptide transport system permease protein DppB [K12369]
  dppC (t3887): dipeptide transport system permease protein DppC [K12370]
  dppD (t3888): dipeptide transport ATP-binding protein DppD [K12371]
  dppF (t3889): dipeptide transport ATP-binding protein DppF [K12372]
  sapA (t1597): peptide transport periplasmic protein SapA precursor [K19226]
  sapB (t1598): peptide transport system permease protein SapB [K19227]
  sapC (t1608): peptide transport system permease protein SapC [K19228]
  sapD (t1609): peptide transport system ATP-binding protein SapD [K19229]
  sapF (t1610): peptide transport system ATP-binding protein SapF [K19230]
  yliB (t2040): putative ABC transporter periplasmic binding protein [K13889]
  yliC (t2039): hypothetical ABC transporter permease protein [K13890]
  yliD (t2038): hypothetical ABC transporter permease protein [K13891]
  t2041: hypothetical ABC transporter ATP-binding protein [K13892]
  yejA (t0639): putative transport system periplasmic binding protein [K13893]
  yejB (t0638): putative binding-protein-dependent transporter [K13894]
  yejE (t0637): putative binding-protein-dependent transporter [K13895]
  yejF (t0636): putative ABC transporter ATP-binding protein [K13896]
  fepB (t2274): ferrienterobactin-binding periplasmic protein precursor [K23185]
  fepD (t2276): ferric enterobactin transport protein FepD [K23186]
  fepG (t2277): ferric enterobactin transport protein FepG [K23187]
  fepC (t2278): ferric enterobactin transport ATP-binding protein FepC [K23188; EC 7.2.2.17, 7.2.2.-]
  fhuD (t0201): ferrichrome-binding periplasmic protein precursor [K23227]
  fhuB (t0202): ferrichrome transport protein FhuB precursor [K23228]
  fhuC (t0200): ferrichrome transport ATP-binding protein FhuC [K10829; EC 7.2.2.16]
  btuF (t0207): cobalamin periplasmic binding protein [K06858]
  btuC (t1221): vitamin B12 transport system permease [K06073]
  btuD (t1223): vitamin B12 ABC transport ATP-binding protein [K06074; EC 7.6.2.8]
  yebL (t0986): high-affinity zinc uptake system periplasmic binding protein [K09815]
  yebI (t0984): high-affinity zinc uptake system membrane protein [K09816]
  znuC (t0985): high-affinity zinc uptake system ATP-binding protein [K09817; EC 7.2.2.20]
  sitA (t2763): iron transport protein, periplasmic-binding protein [K11604]
  sitC (t2765): iron transport protein, inner membrane component [K11605]
  sitD (t2766): iron transport protein, inner membrane component [K11606]
  sitB (t2764): iron transport protein, ATP-binding component [K11607]
  cbiN (t0852): putative cobalt transport protein CbiN [K02009]
  cbiQ (t0853): putative cobalt transport protein CbiQ [K02008]
  cbiO (t0854): putative cobalt transport ATP-binding protein CbiO [K02006]
  t2992: putative membrane protein [K16785]
  t2993: possible ABC-transport protein, ATP-binding component [K16786; EC 7.-.-.-]
  t2994: possible ABC-transport protein, ATP-binding component [K16787; EC 7.-.-.-]
  t3541: putative ABC transport protein, solute-binding component [K10555]
  t3543: putative ABC transporter permease protein [K10556]
  ydeZ (t3542): putative ABC transporter, membrane component [K10557]
  t3544: putative ABC transporter ATP-binding protein [K10558]
  vexB (t4347): Vi polysaccharide export inner-membrane protein [K22921]
  vexD (t4345): Vi polysaccharide export inner-membrane protein [K22922]
  vexC (t4346): Vi polysaccharide export ATP-binding protein [K22923; EC 7.6.2.12]
  t2153: putative polysaccharide export ABC transporter ATP-binding protein [K09691; EC 7.5.2.14]
  t1701: ABC transporter integral membrane subunit [K09808]
  t1703: ABC transporter integral membrane subunit [K09808]
  t1702: ABC transporter ATP-binding subunit [K09810; EC 7.6.2.-]
  ccmD (t0613): heme exporter protein D1 [K02196]
  ccmD (t3702): heme exporter protein D2 [K02196]
  ccmC (t0612): heme exporter protein C1 [K02195]
  ccmC (t3701): heme exporter protein C2 [K02195]
  ccmB (t0611): heme exporter protein B1 [K02194]
  ccmB (t3700): heme exporter protein B2 [K02194]
  ccmA (t0610): heme exporter protein A1 [K02193; EC 7.6.2.5]
  ccmA (t3699): heme exporter protein A2 [K02193; EC 7.6.2.5]
  t4513: putative inner membrane protein [K07091]
  t4514: putative inner membrane protein [K11720]
  t3236: probable ABC transport protein, ATP-binding component [K06861; EC 7.5.2.5]
  ftsX (t3953): cell division protein [K09811]
  ftsE (t3952): cell division ATP-binding protein FtsE [K09812]
  msbA (t1950): probable transport ATP-binding protein MsbA [K11085; EC 7.5.2.6]
  mdlA (t2399): putative ABC transporter ATP-binding membrane protein [K18889]
  mdlB (t2398): putative ABC transporter ATP-binding membrane protein [K18890]
  iroC (t2669): putative ABC transporter protein [K18895]
  t2645: putative type I secretion protein, ATP-binding protein [K12541]
  t4168: putative type-1 secretion protein [K12541]
  cydC (t1978): transport ATP-binding protein CydC [K16012]
  cydD (t1977): transport ATP-binding protein CydD [K16013]
  ybjZ (t1991): conserved hypothetical ABC transporter [K05685; EC 7.6.2.-]
  yojI (t0601): putative ABC transporter ATP-binding protein [K06159]

The pathway described above: ABC transporters - Salmonella enterica subsp. enterica serovar Typhi Ty2
KEGG pathway stt02010
Class: Environmental Information Processing > Membrane transport
